Path2Models BMID000000141664: One carbon pool by folate
Organism: Ruminococcus albus (strain ATCC 27210 / DSM 20455 / JCM 14654 / NCDO 2250 / 7)
23 reactions and 13 genes.
The model assigns no subsystems; reactions are grouped by the KEGG pathway of their KEGG reaction, so a group may be only a fragment of its pathway. Arrows are two-way because the pipeline did not curate directions.

- H(+) + (6R)-5,10-methylenetetrahydrofolate + dUMP + NADPH <-> dTMP + NADP(+) + (6S)-5,6,7,8-tetrahydrofolate in the intracellular. 5,10-methylenetetrahydrofolate,NADPH:dUMP C-methyltransferase (EC 2.1.1.148), encoded by Rumal_1959.
- H(+) + dihydrofolate(2-) + NADPH <-> NADP(+) + (6S)-5,6,7,8-tetrahydrofolate in the intracellular. 5,6,7,8-tetrahydrofolate:NADP+ oxidoreductase (EC 1.5.1.3), encoded by Rumal_1925.
- H(+) + NADPH + folate <-> dihydrofolate(2-) + NADP(+) in the intracellular. dihydrofolate:NADP+ oxidoreductase (EC 1.5.1.3), encoded by Rumal_1925.
- H(+) + NADH(2-) + dihydrofolate(2-) <-> (6S)-5,6,7,8-tetrahydrofolate + NAD(+) in the intracellular. 5,6,7,8-tetrahydrofolate:NAD+ oxidoreductase (EC 1.5.1.3), encoded by Rumal_1925.
- H(+) + NADH(2-) + folate <-> dihydrofolate(2-) + NAD(+) in the intracellular. dihydrofolate:NAD+ oxidoreductase (EC 1.5.1.3), encoded by Rumal_1925.
- H(+) + NADH(2-) + (6R)-5,10-methylenetetrahydrofolate <-> 5-methyltetrahydrofolate(2-) + NAD(+) in the intracellular. 5-methyltetrahydrofolate:NAD+ oxidoreductase (EC 1.5.1.20), encoded by Rumal_2445 or Rumal_2778.
- L-methionine zwitterion + (6S)-5,6,7,8-tetrahydrofolate <-> homocysteine zwitterion + 5-methyltetrahydrofolate(2-) in the intracellular. 5-Methyltetrahydrofolate:L-homocysteine S-methyltransferase (EC 2.1.1.13, 2.1.1.14), encoded by Rumal_3726 or Rumal_2444.
- H(+) + (6R)-5,10-methylenetetrahydrofolate + NADPH <-> 5-methyltetrahydrofolate(2-) + NADP(+) in the intracellular. 5-methyltetrahydrofolate:NADP+ oxidoreductase (EC 1.5.1.20, 1.7.99.5), encoded by Rumal_2445 or Rumal_2778.
- 2 H(+) + 2 reduced ferredoxin + (6R)-5,10-methylenetetrahydrofolate <-> 2 oxidized ferredoxin + 5-methyltetrahydrofolate(2-) in the intracellular. 5-methyltetrahydrofolate:ferredoxin oxidoreductase (EC 1.5.7.1), encoded by Rumal_2445 or Rumal_2778.
- (6R)-5,10-methylenetetrahydrofolate + NADP(+) <-> (6R)-5,10-methenyltetrahydrofolate + NADPH in the intracellular. 5,10-methylenetetrahydrofolate:NADP+ oxidoreductase (EC 1.5.1.5), encoded by Rumal_3207.
- H2O + N(1)-(5-phospho-D-ribosyl)glycinamide(1-) + (6R)-5,10-methenyltetrahydrofolate <-> 2 H(+) + N(2)-formyl-N(1)-(5-phospho-D-ribosyl)glycinamide(2-) + (6S)-5,6,7,8-tetrahydrofolate in the intracellular. R04326 (EC 2.1.2.2), encoded by Rumal_0265.
- H(+) + N(2)-formyl-N(1)-(5-phospho-D-ribosyl)glycinamide(2-) + (6S)-5,6,7,8-tetrahydrofolate <-> 10-formyltetrahydrofolate(2-) + N(1)-(5-phospho-D-ribosyl)glycinamide(1-) in the intracellular. 10-Formyltetrahydrofolate:5'-phosphoribosylglycinamide formyltransferase (EC 2.1.2.2), encoded by Rumal_0265 or Rumal_0271 or Rumal_2224.
- 10-formyltetrahydrofolate(2-) + 5-amino-1-(5-phospho-D-ribosyl)imidazole-4-carboxamide(2-) <-> 5-formamido-1-(5-phospho-D-ribosyl)imidazole-4-carboxamide(2-) + (6S)-5,6,7,8-tetrahydrofolate in the intracellular. 10-Formyltetrahydrofolate:5'-phosphoribosyl-5-amino-4-imidazolecarboxamide formyltransferase (EC 2.1.2.3), encoded by Rumal_0271 or Rumal_0265 or Rumal_2224.
- (6R)-5,10-methylenetetrahydrofolate + H2O + glycine <-> L-serine + (6S)-5,6,7,8-tetrahydrofolate in the intracellular. 5,10-Methylenetetrahydrofolate:glycine hydroxymethyltransferase (EC 2.1.2.1), encoded by Rumal_2050.
- (6S)-5,6,7,8-tetrahydrofolate + N-formylmethionyl-tRNA(fMet) <-> 10-formyltetrahydrofolate(2-) + Met-tRNA(Met) in the intracellular. 10-Formyltetrahydrofolate:L-methionyl-tRNA N-formyltransferase (EC 2.1.2.9), encoded by Rumal_1812.
- H2O + (6R)-5,10-methenyltetrahydrofolate <-> H(+) + 10-formyltetrahydrofolate(2-) in the intracellular. 5,10-Methenyltetrahydrofolate 5-hydrolase (decyclizing) (EC 3.5.4.9, 6.3.4.3), encoded by Rumal_3207.
- ATP + formate + (6S)-5,6,7,8-tetrahydrofolate <-> 10-formyltetrahydrofolate(2-) + ADP + phosphate in the intracellular. Formate:tetrahydrofolate ligase (ADP-forming) (EC 3.5.4.9, 6.3.4.3), encoded by Rumal_2224 or Rumal_0265 or Rumal_0271.
- 2 H(+) + 2 NADH(2-) + folate <-> (6S)-5,6,7,8-tetrahydrofolate + 2 NAD(+) in the intracellular. 5,6,7,8-tetrahydrofolate:NAD+ oxidoreductase (EC 1.5.1.3), encoded by Rumal_1925.
- (6R)-5,10-methylenetetrahydrofolate + NAD(+) <-> NADH(2-) + (6R)-5,10-methenyltetrahydrofolate in the intracellular. 5,10-methylenetetrahydrofolate:NAD+ oxidoreductase (EC 1.5.1.15, 1.5.1.5), encoded by Rumal_3207.
- H(+) + ATP + 5-Formyltetrahydrofolate <-> H(+) + (6R)-5,10-methenyltetrahydrofolate + ADP + phosphate in the intracellular. 5-Formyltetrahydrofolate cyclo-ligase (ADP-forming) (EC 6.3.3.2), encoded by Rumal_1955.
- 2 H(+) + 2 NADPH + folate <-> 2 NADP(+) + (6S)-5,6,7,8-tetrahydrofolate in the intracellular. 5,6,7,8-tetrahydrofolate:NADP+ oxidoreductase (EC 1.5.1.3), encoded by Rumal_1925.
- D-alanine zwitterion + (6R)-5,10-methylenetetrahydrofolate + H2O <-> 2-methylserine zwitterion + (6S)-5,6,7,8-tetrahydrofolate in the intracellular. 5,10-Methylenetetrahydrofolate:D-alanine 2-hydroxymethyltransferase (EC 2.1.2.7), encoded by Rumal_2050.
- NH4(+) + dihydrolipoylprotein + (6R)-5,10-methylenetetrahydrofolate <-> (6S)-5,6,7,8-tetrahydrofolate + S(8)-aminomethyldihydrolipoylprotein in the intracellular. S-aminomethyldihydrolipoylprotein:(6S)-tetrahydrofolate aminomethyltransferase (ammonia-forming) (EC 2.1.2.10), encoded by Rumal_2050.

Genes: Rumal_0265, Rumal_0271, Rumal_2224, Rumal_1959, Rumal_2050, Rumal_3726, Rumal_2444, Rumal_1925, Rumal_2445, Rumal_2778, Rumal_3207, Rumal_1955, Rumal_1812